Aromatic Compound degradation in Achromobacter
Subsystem of Fig3A_workspace (cristalzucsd/Achromobacter_xylosoxidans), a genome-scale metabolic model of Achromobacter. It holds 12 reactions and 2 genes.
The model file names no subsystems; reactions are grouped by the subsystem or pathway that their identifiers have in BiGG, VMH, KEGG or MetaCyc, so a group may be only a fragment of its pathway.

1. 4-hydroxybenzoate--coenzyme A ligase (R_BCOALIG2), EC 6.2.1.27
   4-Hydroxybenzoate + ATP + CoA => 4 hydroxybenoyl CoA + AMP + Diphosphate  (cytosol)
   Genes: G_fig_222_273_peg_4838 [fig_222_273_peg_4838]

2. Succinyl:4-hydroxybenzoate CoA transferase (R_SUCBZT2)
   4-Hydroxybenzoate + Succinyl-CoA <=> 4 hydroxybenoyl CoA + Succinate  (cytosol)

3. Benzylsuccinate CoA-transferase (R_BZSCT), EC 2.8.3.15
   Benzylsuccinate + Succinyl-CoA <=> Benzylsuccinyl-CoA + Succinate  (cytosol)

4. Benzylsuccinyl-CoA dehydrogenase (R_BZSCD)
   Benzylsuccinyl-CoA + FAD <=> FADH2 + E-Phenylitaconyl-CoA  (cytosol)

5. Phenylitaconyl-CoA hydratase (R_PICH), EC 4.2.1.-
   H2O + E-Phenylitaconyl-CoA <=> (Hydroxymethylphenyl)succinyl-CoA  (cytosol)

6. 2-[hydroxy(phenyl)methyl]-succinyl-CoA dehydrogenase (R_HMPSCD)
   (Hydroxymethylphenyl)succinyl-CoA + NAD+ <=> H+ + NADH + O-Succinylbenzoyl-CoA  (cytosol)
   Genes: G_fig_222_273_peg_5621 [fig_222_273_peg_5621]

7. Benzoylsuccinyl-CoA thiolase (R_BSCT)
   CoA + 4 H+ + O-Succinylbenzoyl-CoA <=> Benzoyl-CoA + Succinyl-CoA  (cytosol)

8. Benzyl alcohol dehydrogenase (R_BZALDH), EC 1.1.1.1, 1.1.1.21, 1.1.1.90
   Benzyl alcohol + NAD+ <=> Benzaldehyde + H+ + NADH  (cytosol)

9. Benzaldehyde dehydrogenase (R_BZDH), EC 1.2.1.28, 1.2.1.29
   Benzaldehyde + H2O + NAD+ <=> Benzoate + 2 H+ + NADH  (cytosol)

10. Benzoate CoA ligase (R_BCOALIG), EC 6.2.1.25
   ATP + Benzoate + CoA + 4 H+ => AMP + Benzoyl-CoA + Diphosphate  (cytosol)
   Genes: G_fig_222_273_peg_4838 [fig_222_273_peg_4838]

11. Benzylsuccinate synthase (R_BZSS), EC 4.1.99.11
   Fumarate + Toluene <=> Benzylsuccinate  (cytosol)

12. P-cresol methylhydroxylase / 4-hydroxybenzyl alcohol dehydrogenase(membrane bound, enzyme) (R_PCMEH3pp)
   4-Hydroxy-benzyl alcohol [periplasm] + Menaquinone 8 [cytosol] => 4-Hydroxybenzaldehyde [periplasm] + Menaquinol 8 [cytosol]